One subsystem of Generated by homology with MetaCyc database (JunGeng/Microbiota-D3), a genome-scale metabolic model of Bifidobacterium longum NCC2705: 3 reactions and 4 genes.

reaction | equation | compartment | EC | gene rule | PMID
homoserine O-succinyltransferase | L-homoserine + succinyl-CoA → coenzyme A + O-succinyl-L-homoserine | system | 2.3.1.46 | NP_695567.1 | -
cystathionine gamma-synthase;cystathionine gamma-lyase;O-succinylhomoserine(thiol)-lyase | L-cysteine + O-succinyl-L-homoserine ⇌ L-cystathionine + H+ + succinate | system | 2.5.1.48 | NP_695308.1 or NP_696324.1 | -
cobalamin-independent homocysteine transmethylase;cobalamin-independent methionine synthase;5-methyltetrahydropteroyltriglutamate:homocysteine S-methyltransferase;homocysteine methyltransferase | 5-methyltetrahydropteroyl tri-L-glutamate + L-homocysteine ⇌ tetrahydropteroyl tri-L-glutamate + L-methionine | system | 2.1.1.14 | NP_695977.1 | -

Subsystem: L-methionine biosynthesis I